One subsystem of Lactobacillus jensenii IM11 (Tjmoutinho/Lactobacillus), a genome-scale metabolic model of Lactobacillus jensenii IM11: 8 reactions and 6 genes.
The model file names no subsystems; reactions are grouped by the subsystem or pathway that their identifiers have in BiGG, VMH, KEGG or MetaCyc, so a group may be only a fragment of its pathway.

- H2O + H+ + Creatinine ⇌ NH3 + N-Methylhydantoin in the cytosol. Creatinine iminohydrolase (EC 3.5.4.1, 3.5.4.21), encoded by 1434652_._3_._peg_._1066.
- NH3 + 2,5-Dioxopentanoate → H2O + H+ + 1-Pyrroline-4-hydroxy-2-carboxylate in the cytosol. 1-Pyrroline-4-hydroxy-2-carboxylate aminohydrolase (decyclizing) (EC 3.5.4.22), encoded by 1434652_._3_._peg_._1068.
- L-Glutamate5-semialdehyde → H2O + H+ + 1-Pyrroline-5-carboxylate in the cytosol. L-glutamate 5-semialdehyde dehydratase (spontaneous), no gene assigned.
- H2O + L-Arginine → NH3 + Citrulline in the cytosol. L-Arginine iminohydrolase (EC 3.5.3.6), encoded by 1434652_._3_._peg_._1182 or 1434652_._3_._peg_._1182.
- L-Arginine + GABA ⇌ Ornithine + 4-Guanidinobutanoate in the cytosol. L-Arginine:4-aminobutanoate amidinotransferase (EC 2.1.4.1), encoded by 1434652_._3_._peg_._286.
- Ornithine + H+ → CO2 + Putrescine in the cytosol. L-ornithine carboxy-lyase (putrescine-forming) (EC 4.1.1.17), encoded by 1434652_._3_._peg_._425.
- Ornithine + Carbamoylphosphate → Phosphate + H+ + Citrulline in the cytosol. Carbamoyl-phosphate:L-ornithine carbamoyltransferase (EC 2.1.3.3), encoded by 1434652_._3_._peg_._1180.
- 2 H2O + 2 H+ + N2-Succinyl-L-arginine → CO2 + 2 NH3 + N2-Succinyl-L-ornithine in the cytosol. N2-succinyl-L-arginine iminohydrolase (decarboxylating) (EC 2.6.1.69, 3.5.3.23), encoded by 1434652_._3_._peg_._1182.

Genes: 1434652_._3_._peg_._1066, 1434652_._3_._peg_._425, 1434652_._3_._peg_._1068, 1434652_._3_._peg_._1182, 1434652_._3_._peg_._286, 1434652_._3_._peg_._1180

Subsystem: Arginine and proline metabolism